A KEGG organism pathway
Organism: Coxiella burnetii Dugway 5J108-111 (Prokaryotes > Bacteria > other Gammaproteobacteria > Coxiella)
The steps and any description are KEGG's general ones. This genome's genes are matched to them by orthology.

Reaction sequence 1 (genes listed for only part of it)
Step 1: Acetyl-CoA + Oxaloacetate <=> Citrate. Citrate + CoA <=> Acetyl-CoA + H2O + Oxaloacetate (R00351, EC 2.3.3.1, 2.3.3.5). Catalysed by citrate synthase: gltA (CBUD_0586); 2-methylcitrate synthase: prpC (CBUD_0820).
Step 2: Citrate <=> cis-Aconitate. Citrate <=> cis-Aconitate + H2O (R01325, EC 4.2.1.3). Catalysed by aconitate hydratase A / 2-methylisocitrate dehydratase: acnA (CBUD_0285).
Step 3: cis-Aconitate <=> Isocitrate. Isocitrate <=> cis-Aconitate + H2O (R01900, EC 4.2.1.3). Catalysed by aconitate hydratase A / 2-methylisocitrate dehydratase: acnA.
Step 4: Isocitrate => Glyoxylate. Reaction R00479. No gene is listed for this step.
Step 5: Acetyl-CoA + Glyoxylate => (S)-Malate. Reaction R00472 or R00473 then R10612. No gene is listed for this step.
Step 6: (S)-Malate <=> Oxaloacetate. (S)-Malate + NAD+ <=> Oxaloacetate + NADH + H+ (R00342, EC 1.1.1.37). Catalysed by malate dehydrogenase: mdh (CBUD_1325).

Further reactions
- Acetyl-CoA => Acetoacetyl-CoA. 2 Acetyl-CoA <=> CoA + Acetoacetyl-CoA (R00238, EC 2.3.1.9). Catalysed by acetyl-CoA C-acetyltransferase: CBUD_1073, CBUD_1488.
- 2-Phosphoglycolate => Glycolate. 2-Phosphoglycolate + H2O <=> Glycolate + Orthophosphate (R01334, EC 3.1.3.18). Catalysed by phosphoglycolate phosphatase: CBUD_1248.
- Hydrogen peroxide => Oxygen. 2 Hydrogen peroxide <=> Oxygen + 2 H2O (R00009, EC 1.11.1.6). Catalysed by catalase: CBUD_1812.
- Glycine => L-Serine. 5,10-Methylenetetrahydrofolate + Glycine + H2O <=> Tetrahydrofolate + L-Serine (R00945, EC 2.1.2.1). Catalysed by glycine hydroxymethyltransferase: glyA (CBUD_0577).
- Glycine => Ammonia. Glycine + Tetrahydrofolate + NAD+ <=> 5,10-Methylenetetrahydrofolate + Ammonia + CO2 + NADH + H+ (R01221, EC 1.4.1.27). Catalysed by glycine cleavage system P protein (glycine dehydrogenase) subunit 1: gcvPA (CBUD_0291); glycine cleavage system P protein (glycine dehydrogenase) subunit 2: gcvPB (CBUD_0293); dihydrolipoyl dehydrogenase: lpdA (CBUD_1612); glycine cleavage system T protein (aminomethyltransferase): gcvT (CBUD_0289); glycine cleavage system H protein: gcvH (CBUD_0290).
- L-Glutamate => L-Glutamine. ATP + L-Glutamate + Ammonia <=> ADP + Orthophosphate + L-Glutamine (R00253, EC 6.3.1.2). Catalysed by glutamine synthetase: glnA (CBUD_1573).
- 4-Hydroxy-2-oxoglutarate <=> Pyruvate + Glyoxylate (R00470, EC 4.1.3.42). Catalysed by 2-dehydro-3-deoxyphosphogluconate aldolase / (4S)-4-hydroxy-2-oxoglutarate aldolase: eda (CBUD_1366).

The pathway described above: Glyoxylate and dicarboxylate metabolism - Coxiella burnetii Dugway 5J108-111
KEGG pathway cbd00630
Class: Metabolism > Carbohydrate metabolism

Modules complete in this genome
- Glycine cleavage system (M00621)
